Glycerophospholipid metabolism in Butyricimonas virosa
Subsystem of 544645.0 (lanl/friendlyNets), a genome-scale metabolic model of Butyricimonas virosa. It holds 6 reactions and 6 genes.
The model file names no subsystems; reactions are grouped by the subsystem or pathway that their identifiers have in BiGG, VMH, KEGG or MetaCyc, so a group may be only a fragment of its pathway.

1. sn-Glycero-3-phosphocholine glycerophosphohydrolase, EC 3.1.4.2, 3.1.4.46
   Glycerophosphocholine + H2O → Choline + H+ + Glycerol-3-phosphate  (cytosol)
   Genes: QRO51052.1 or QRO49722.1

2. sn-Glycerol-3-phosphate:NADP+ 2-oxidoreductase, EC 1.1.1.94
   NADP + Glycerol-3-phosphate ⇌ NADPH + H+ + Glycerone-phosphate  (cytosol)
   Genes: QRO51430.1

3. sn-Glycerol-3-phosphate:NAD+ 2-oxidoreductase, EC 1.1.1.8, 1.1.1.94
   NAD + Glycerol-3-phosphate ⇌ NADH + H+ + Glycerone-phosphate  (cytosol)
   Genes: QRO51430.1

4. sn-Glycerol-3-phosphate:(acceptor) 2-oxidoreductase, EC 1.1.5.3, 1.1.99.5
   FAD + H+ + Glycerol-3-phosphate ⇌ Glycerone-phosphate + FADH2  (cytosol)
   Genes: QRO49719.1 or QRO49718.1

5. CTP:sn-glycerol-3-phosphate cytidylyltransferase, EC 2.7.7.39
   CTP + Glycerol-3-phosphate → PPi + CDPglycerol  (cytosol)
   Genes: QRO51369.1

6. sn-Glycero-3-phosphoethanolamine glycerophosphohydrolase, EC 3.1.4.2, 3.1.4.46
   H2O + Glycerophosphoethanolamine → Aminoethanol + H+ + Glycerol-3-phosphate  (cytosol)
   Genes: QRO51052.1 or QRO49722.1